Glycine, serine and threonine metabolism in Helicobacter pylori (strain B38)
Subsystem of Path2Models BMID000000140862, a genome-scale metabolic model of Helicobacter pylori (strain B38). It holds 19 reactions and 27 genes.
The model assigns no subsystems; reactions are grouped by the KEGG pathway of their KEGG reaction, so a group may be only a fragment of its pathway. Arrows are two-way because the pipeline did not curate directions.

1. ATP:L-aspartate 4-phosphotransferase (MNXR861_i), EC 2.7.2.4
   ATP + L-aspartate(1-) ⇌ 4-phosphonato-L-aspartic acid(2-) + ADP  (intracellular)
   Genes: HELPY_1204 or MetaCyc_GJAG_1189_MONOMER

2. L-Aspartate-4-semialdehyde:NADP+ oxidoreductase (phosphorylating) (MNXR832_i), EC 1.2.1.11
   H(+) + 4-phosphonato-L-aspartic acid(2-) + NADPH ⇌ L-aspartate 4-semialdehyde + NADP(+) + phosphate  (intracellular)
   Genes: HELPY_1161 or MetaCyc_GJAG_1143_MONOMER

3. L-Homoserine:NAD+ oxidoreductase (MNXR3044_i), EC 1.1.1.3
   H(+) + NADH(2-) + L-aspartate 4-semialdehyde ⇌ L-homoserine zwitterion + NAD(+)  (intracellular)
   Genes: HELPY_0534

4. ATP:L-homoserine O-phosphotransferase (MNXR3047_i), EC 2.7.1.39
   H(+) + O-phosphonato-L-homoserine(2-) + ADP ⇌ ATP + L-homoserine zwitterion  (intracellular)
   Genes: HELPY_0400 or MetaCyc_GJAG_396_MONOMER

5. L-homoserine:NADP+ oxidoreductase (MNXR3045_i), EC 1.1.1.3
   H(+) + L-aspartate 4-semialdehyde + NADPH ⇌ L-homoserine zwitterion + NADP(+)  (intracellular)
   Genes: HELPY_0534 or MetaCyc_GJAG_527_MONOMER

6. 3-Phospho-D-glycerate:NAD+ 2-oxidoreductase (MNXR4184_i), EC 1.1.1.95
   H(+) + NADH(2-) + 3-phospho-hydroxypyruvate ⇌ 3-phospho-D-glycerate + NAD(+)  (intracellular)
   Genes: HELPY_1028 or MetaCyc_GJAG_1010_MONOMER

7. 2-Phospho-D-glycerate 2,3-phosphomutase (MNXR4195_i), EC 5.4.2.1, 5.4.2.4
   3-phospho-D-glycerate ⇌ 2-phospho-D-glycerate  (intracellular)
   Genes: HELPY_0961 or MetaCyc_GJAG_947_MONOMER

8. D-Glycerate:NAD+ 2-oxidoreductase (MNXR2769_i), EC 1.1.1.26, 1.1.1.29, 1.1.1.79, 1.1.1.81
   H(+) + NADH(2-) + 3-hydroxypyruvate ⇌ D-glycerate + NAD(+)  (intracellular)
   Genes: MetaCyc_GJAG_98_MONOMER

9. O-phospho-L-serine phosphohydrolase (MNXR4486_i), EC 3.1.3.2, 3.1.3.26, 3.1.3.3, 3.1.3.8
   H2O + O-phospho-L-serine ⇌ L-serine + phosphate  (intracellular)
   Genes: HELPY_0719 or MetaCyc_GJAG_706_MONOMER

10. 5,10-Methylenetetrahydrofolate:glycine hydroxymethyltransferase (MNXR2619_i), EC 2.1.2.1
   (6R)-5,10-methylenetetrahydrofolate + H2O + glycine ⇌ L-serine + (6S)-5,6,7,8-tetrahydrofolate  (intracellular)
   Genes: HELPY_0187 or MetaCyc_GJAG_182_MONOMER

11. L-serine ammonia-lyase (MNXR4812_i), EC 4.2.1.13, 4.3.1.15, 4.3.1.17, 4.3.1.19
   NH4(+) + pyruvate ⇌ L-serine  (intracellular)
   Genes: HELPY_0132 or MetaCyc_GJAG_133_MONOMER

12. CDP-diacylglycerol:L-serine 3-phosphatidyltransferase (MNXR58187_i), EC 2.7.8.8
   H(+) + CMP + 3-sn-phosphatidyl-L-serine ⇌ a CDP-diacylglycerol + L-serine  (intracellular)
   Genes: HELPY_0380 or MetaCyc_GJAG_375_MONOMER

13. L-serine hydro-lyase [adding 1-C-(indol-3-yl)glycerol 3-phosphate; L-tryptophan and glyceraldehyde-3-phosphate-forming] (MNXR5139_i), EC 4.2.1.20
   H2O + D-glyceraldehyde 3-phosphate + L-tryptophan zwitterion ⇌ L-serine + (1S,2R)-1-C-(indol-3-yl)glycerol 3-phosphate(2-)  (intracellular)
   Genes: HELPY_1254 or HELPY_1255 or MetaCyc_GJAG_1238_MONOMER or MetaCyc_GJAG_1239_MONOMER

14. L-Serine:glyoxylate aminotransferase (MNXR5465_i), EC 2.6.1.45
   L-serine + glyoxylate ⇌ glycine + 3-hydroxypyruvate  (intracellular)
   Genes: HELPY_0187

15. sarcosine:oxygen oxidoreductase (demethylating) (MNXR4772_i), EC 1.5.3.1
   H2O + sarcosine + dioxygen ⇌ hydrogen peroxide + glycine + formaldehyde  (intracellular)

16. S-aminomethyldihydrolipoylprotein:(6S)-tetrahydrofolate aminomethyltransferase (ammonia-forming) (MNXR55550_i), EC 2.1.2.10
   NH4(+) + dihydrolipoylprotein + (6R)-5,10-methylenetetrahydrofolate ⇌ (6S)-5,6,7,8-tetrahydrofolate + S(8)-aminomethyldihydrolipoylprotein  (intracellular)
   Genes: HELPY_0187

17. O-phospho-L-homoserine phosphate-lyase (adding water;L-threonine-forming) (MNXR5064_i), EC 4.2.3.1, 4.2.99.2
   O-phosphonato-L-homoserine(2-) + H2O ⇌ L-threonine zwitterion + phosphate  (intracellular)
   Genes: HELPY_0095 or MetaCyc_GJAG_100_MONOMER

18. L-threonine ammonia-lyase (2-oxobutanoate-forming) (MNXR5058_i), EC 4.3.1.19
   NH4(+) + 2-oxobutanoate ⇌ L-threonine zwitterion  (intracellular)

19. 3-Phosphoserine:2-oxoglutarate aminotransferase (MNXR32268_i), EC 2.6.1.52
   2-oxoglutarate + O-phospho-L-serine ⇌ 3-phospho-hydroxypyruvate + L-glutamate  (intracellular)

Genes: HELPY_0961, MetaCyc_GJAG_947_MONOMER, HELPY_1028, MetaCyc_GJAG_1010_MONOMER, HELPY_1204, MetaCyc_GJAG_1189_MONOMER, HELPY_0719, MetaCyc_GJAG_706_MONOMER, HELPY_0187, MetaCyc_GJAG_182_MONOMER, HELPY_0095, MetaCyc_GJAG_100_MONOMER, HELPY_1161, MetaCyc_GJAG_1143_MONOMER, HELPY_0132, MetaCyc_GJAG_133_MONOMER, HELPY_0400, MetaCyc_GJAG_396_MONOMER, HELPY_0534, MetaCyc_GJAG_527_MONOMER, HELPY_0380, MetaCyc_GJAG_375_MONOMER, HELPY_1254, HELPY_1255, MetaCyc_GJAG_1238_MONOMER, MetaCyc_GJAG_1239_MONOMER, MetaCyc_GJAG_98_MONOMER